# beta-Alanine metabolism - Flavobacterium psychrophilum Z2
KEGG pathway fpsz00410
Organism: Flavobacterium psychrophilum Z2 (Prokaryotes > Bacteria > Bacteroidota > Flavobacterium)
Projected from a reference pathway through KEGG orthologs, so not all of it need apply to this organism.
Class: Metabolism > Metabolism of other amino acids

[Reactions]
* Propanoyl-CoA <=> Propenoyl-CoA. Propanoyl-CoA + Oxygen <=> Propenoyl-CoA + Hydrogen peroxide (R12356, EC 1.3.3.6). Catalysed by acyl-CoA oxidase: AMR72_01475.
* beta-Alanine => Pantothenate. ATP + (R)-Pantoate + beta-Alanine <=> AMP + Diphosphate + Pantothenate (R02473, EC 6.3.2.1). Catalysed by pantoate--beta-alanine ligase: AMR72_09215.
* L-Aspartate => beta-Alanine. L-Aspartate <=> beta-Alanine + CO2 (R00489, EC 4.1.1.11). Catalysed by aspartate 1-decarboxylase: AMR72_09220.
